Cardiolipin Biosynthesis CL(10:0/a-17:0/18:0/20:0) (PW181589)

Organism: Homo sapiens
Category: Metabolic

Summary:
Cardiolipin (CL) is an important component of the inner mitochondrial membrane where it constitutes about 20% of the total lipid composition. It is essential for the optimal function of numerous enzymes that are involved in mitochondrial energy metabolism (Wikipedia). Cardiolipin biosynthesis occurs mainly in the mitochondria, but there also exists an alternative synthesis route for CDP-diacylglycerol that takes place in the endoplasmic reticulum. This second route may supplement this pathway. All membrane-localized enzymes are coloured dark green in the image. First, dihydroxyacetone phosphate (or glycerone phosphate) from glycolysis is used by the cytosolic enzyme glycerol-3-phosphate dehydrogenase [NAD(+)] to synthesize sn-glycerol 3-phosphate. Second, the mitochondrial outer membrane enzyme glycerol-3-phosphate acyltransferase esterifies an acyl-group to the sn-1 position of sn-glycerol 3-phosphate to form 1-acyl-sn-glycerol 3-phosphate (lysophosphatidic acid or LPA). Third, the enzyme 1-acyl-sn-glycerol-3-phosphate acyltransferase converts LPA into phosphatidic acid (PA or 1,2-diacyl-sn-glycerol 3-phosphate) by esterifying an acyl-group to the sn-2 position of the glycerol backbone. PA is then transferred to the inner mitochondrial membrane to continue cardiolipin synthesis. Fourth, magnesium-dependent phosphatidate cytidylyltransferase catalyzes the conversion of PA into CDP-diacylglycerol. Fifth, CDP-diacylglycerol--glycerol-3-phosphate 3-phosphatidyltransferase synthesizes phosphatidylglycerophosphate (PGP). Sixth, phosphatidylglycerophosphatase and protein-tyrosine phosphatase dephosphorylates PGP to form phosphatidylglycerol (PG). Last, cardiolipin synthase catalyzes the synthesis of cardiolipin by transferring a phosphatidyl group from a second CDP-diacylglycerol to PG. It requires a divalent metal cation cofactor.

Proteins:
Glycerol-3-phosphate dehydrogenase [NAD(+)], cytoplasmic (GPD1, P21695); 1-Acyl-sn-glycerol-3-phosphate acyltransferase epsilon (AGPAT5, Q9NUQ2); Phosphatidate cytidylyltransferase 2 (CDS2, O95674); CDP-diacylglycerol--glycerol-3-phosphate 3-phosphatidyltransferase, mitochondrial (PGS1, Q32NB8); Phosphatidylglycerophosphatase and protein-tyrosine phosphatase 1 (PTPMT1, Q8WUK0); Cardiolipin synthase (CRLS1, Q9UJA2); Glycerol-3-phosphate acyltransferase

Genes in the diagram:
GPAM

Metabolites:
Anteisoheptadecanoyl-CoA; CDP-DG(18:0/20:0); Coenzyme A; Cytidine monophosphate; Cytidine triphosphate; Decanoyl-CoA; Dihydroxyacetone phosphate; Glycerol 3-phosphate; Hydrogen Ion; LysoPA(10:0/0:0); NAD; NADH; PA(10:0/a-17:0); PG(16:0/16:0); Phosphate; Pyrophosphate; Water

Reactions among these elements:
1. Dihydroxyacetone phosphate + NADH => Glycerol 3-phosphate + NAD; catalyst: Glycerol-3-phosphate dehydrogenase [NAD(+)], cytoplasmic (GPD1)
2. Decanoyl-CoA + Glycerol 3-phosphate => Coenzyme A + LysoPA(10:0/0:0); catalyst: Glycerol-3-phosphate acyltransferase (GPAM), glycerol-3-phosphate acyltransferase
3. LysoPA(10:0/0:0) + Anteisoheptadecanoyl-CoA => Coenzyme A + PA(10:0/a-17:0); catalyst: 1-Acyl-sn-glycerol-3-phosphate acyltransferase epsilon

References:
PMID 16678169, PMID 21173190, PMID 22409430, PMID 16460752